AGORA2 Staphylococcus caprae C87: Nucleotide salvage pathway
Organism: Staphylococcus caprae C87
4 reactions and 4 genes.

1. Adenine Phosphoribosyltransferase (ADPT), EC 2.4.2.7, 2.4.2.8
   Adenine + 5-Phospho-alpha-D-ribose 1-diphosphate => AMP + Diphosphate  (cytosol)
   Genes: g.1456.peg.415

2. Guanine Phosphoribosyltransferase (GUAPRT), EC 2.4.2.22, 2.4.2.7, 2.4.2.8
   Guanine + 5-Phospho-alpha-D-ribose 1-diphosphate => GMP + Diphosphate  (cytosol)
   Genes: g.1456.peg.1720

3. Hypoxanthine Phosphoribosyltransferase (Hypoxanthine) (HXPRT), EC 2.4.2.8
   Hypoxanthine + 5-Phospho-alpha-D-ribose 1-diphosphate => IMP + Diphosphate  (cytosol)
   Genes: g.1456.peg.1720

4. uracil phosphoribosyltransferase (UPPRT), EC 2.4.2.9
   5-Phospho-alpha-D-ribose 1-diphosphate + uracil => Diphosphate + UMP  (cytosol)
   Genes: (g.1456.peg.548 or g.1456.peg.2087) and g.1456.peg.2087